# De Novo Triacylglycerol Biosynthesis TG(24:1(15Z)/22:6(4Z,7Z,10Z,13Z,16Z,19Z)/24:1(15Z)) (SMP0137448)

Organism: Mus musculus
Category: Metabolite Pathway / Metabolic

## Reactions among these elements
1. Dihydroxyacetone phosphate + NADH => Glycerol 3-phosphate + NAD; enzyme: Glycerol-3-phosphate dehydrogenase [NAD(+)], cytoplasmic (Gpd1)
2. Nervonoyl-CoA + Glycerol 3-phosphate => Coenzyme A + LysoPA(24:1(15Z)/0:0); enzyme: Glycerol-3-phosphate acyltransferase (Gpam)
3. LysoPA(24:1(15Z)/0:0) + Docosahexaenoyl-CoA => Coenzyme A + PA(24:1(15Z)/22:6(4Z,7Z,10Z,13Z,16Z,19Z)); enzyme: 1-Acyl-sn-glycerol-3-phosphate acyltransferase
4. PA(24:1(15Z)/22:6(4Z,7Z,10Z,13Z,16Z,19Z)) + Water => DG(24:1(15Z)/22:6(4Z,7Z,10Z,13Z,16Z,19Z)/0:0) + Phosphate; enzyme: Phosphatidate phosphatase
5. DG(24:1(15Z)/22:6(4Z,7Z,10Z,13Z,16Z,19Z)/0:0) + Nervonoyl-CoA => TG(24:1(15Z)/22:6(4Z,7Z,10Z,13Z,16Z,19Z)/24:1(15Z)) + Coenzyme A; enzyme: Diacylglycerol O-acyltransferase

## Proteins
Glycerol-3-phosphate dehydrogenase [NAD(+)], cytoplasmic (Gpd1, P13707); Glycerol-3-phosphate dehydrogenase [NAD(+)], cytoplasmic (Gpd1, Q5DTS5); Glycerol-3-phosphate acyltransferase; 1-acyl-sn-glycerol-3-phosphate acyltransferase

## Genes in the diagram
Gpam, Agpat1, Lpin1, Dgat1

## Metabolites
Coenzyme A; DG(24:1(15Z)/22:6(4Z,7Z,10Z,13Z,16Z,19Z)/0:0); Dihydroxyacetone phosphate; Docosahexaenoyl-CoA; Glycerol 3-phosphate; Hydrogen Ion; LysoPA(24:1(15Z)/0:0); NAD; NADH; Nervonoyl-CoA; PA(24:1(15Z)/22:6(4Z,7Z,10Z,13Z,16Z,19Z)); Phosphate; TG(24:1(15Z)/22:6(4Z,7Z,10Z,13Z,16Z,19Z)/24:1(15Z)); Water

## Summary
A triglyceride (TG, triacylglycerol, TAG, or triacylglyceride) is an ester derived from glycerol and three fatty acids. Triglycerides are the main constituents of body fat in humans and other animals, as well as vegetable fat. They are also present in the blood to enable the bidirectional transference of adipose fat and blood glucose from the liver, and are a major component of human skin oils. (Wikipedia) De novo biosynthesis of triglycerides is also known as the phosphatidic acid pathway, and it is mainly associated with the liver and adipose tissue. All membrane-localized enzymes are coloured dark green in the image. First, dihydroxyacetone phosphate (or glycerone phosphate) from glycolysis is used by the cytosolic enzyme glycerol-3-phosphate dehydrogenase [NAD(+)] to synthesize sn-glycerol 3-phosphate. Second, the mitochondrial outer membrane enzyme glycerol-3-phosphate acyltransferase esterifies an acyl-group to the sn-1 position of sn-glycerol 3-phosphate to form 1-acyl-sn-glycerol 3-phosphate (lysophosphatidic acid or LPA). The next three steps are localized to the endoplasmic reticulum membrane. The enzyme 1-acyl-sn-glycerol-3-phosphate acyltransferase converts LPA into phosphatidic acid (1,2-diacyl-sn-glycerol 3-phosphate) by esterifying an acyl-group to the sn-2 position of the glycerol backbone. Next, magnesium-dependent phosphatidate phosphatase catalyzes the conversion of phosphatidic acid into diacylglycerol. Last, the enzyme diacylglycerol O-acyltransferase synthesizes triacylglycerol from diacylglycerol and a fatty acyl-CoA.

## References
PMID 3027100, PMID 3755721, PMID 3015943, PMID 1721057, PMID 16682971, PMID 16141072, PMID 9299423, PMID 14656967, PMID 15367102, PMID 11792863, PMID 11138012, PMID 9789033